One subsystem of v4.1.2 (Halion1/dFBA-Y.lipo), a genome-scale metabolic model of Yarrowia lipolytica: 12 reactions and 9 genes.

1. 3,4-dihydroxy-2-butanone-4-phosphate synthase, EC 4.1.99.12
   D-ribulose 5-phosphate => 2-hydroxy-3-oxobutyl phosphate + formate + H+  (cytoplasm)
   Genes: YALI0B08965g
   Evidence: PMID 12595523
   KEGG R07281
   Note: Reaction included due to orthology and bidirectional BLAST with S. cerevisiae gene, added by getModelFromHomology

2. riboflavin synthase, EC 2.5.1.78
   2-hydroxy-3-oxobutyl phosphate + 5-amino-6-(D-ribitylamino)uracil => 6,7-dimethyl-8-(1-D-ribityl)lumazine + 2 H2O + phosphate  (cytoplasm)
   Genes: YALI0A12045g
   KEGG R04457
   Note: Reaction included due to orthology with S. cerevisiae gene, added by getModelFromHomology

3. riboflavin synthase, EC 2.5.1.9
   2 6,7-dimethyl-8-(1-D-ribityl)lumazine => 5-amino-6-(D-ribitylamino)uracil + riboflavin  (cytoplasm)
   Genes: YALI0C01111g
   KEGG R00066
   Note: Reaction included due to orthology and bidirectional BLAST with S. cerevisiae gene, added by getModelFromHomology

4. riboflavin kinase, EC 2.7.1.26
   ATP + riboflavin => ADP + FMN + H+  (cytoplasm)
   Genes: YALI0B01826g
   KEGG R00549
   Note: Reaction included due to orthology with S. cerevisiae gene, added by getModelFromHomology

5. FMN adenylyltransferase, EC 2.7.7.2
   ATP + FMN + H+ => diphosphate + FAD  (cytoplasm)
   Genes: YALI0D25564g
   KEGG R00161
   Note: Reaction included due to orthology with S. cerevisiae gene, added by getModelFromHomology

6. acid phosphatase (secreted), EC 3.1.3.2
   H2O + FMN => phosphate + riboflavin  (extracellular)
   Genes: YALI0C06930g
   Evidence: PMID 13405892
   KEGG R00548
   Note: Reaction curated in iYali4.0

7. GTP cyclohydrolase II, EC 3.5.4.25
   GTP + 3 H2O => 2,5-diamino-4-hydroxy-6-(5-phosphoribosylamino)pyrimidine + diphosphate + formate + 2 H+  (cytoplasm)
   Genes: YALI0E02288g
   KEGG R00425
   Note: Reaction included due to orthology and bidirectional BLAST with S. cerevisiae gene, added by getModelFromHomology

8. 2,5-diamino-6-ribosylamino-4(3H)-pyrimidinone 5'-phosphate reductase (NADPH), EC 1.1.1.302
   2,5-diamino-4-hydroxy-6-(5-phosphoribosylamino)pyrimidine + H+ + NADPH => 2,5-diamino-6-(5-phosphono)ribitylamino-4(3H)-pyrimidinone + NADP(+)  (cytoplasm)
   Genes: YALI0D06501g
   Evidence: PMID 9068650
   KEGG R09376
   Note: Reaction included due to orthology and bidirectional BLAST with S. cerevisiae gene, added by getModelFromHomology

9. 2,5-diamino-6-ribitylamino-4(3H)-pyrimidinone 5'-phosphate deaminase, EC 3.5.4.26, 5.4.99.28
   2,5-diamino-6-(5-phosphono)ribitylamino-4(3H)-pyrimidinone + H+ + H2O => 5-amino-6-(5-phosphoribitylamino)uracil + ammonium  (cytoplasm)
   Genes: YALI0F12199g
   Evidence: PMID 9068650
   Note: Reaction included due to orthology and bidirectional BLAST with S. cerevisiae gene, added by getModelFromHomology

10. riboflavin kinase, EC 2.7.1.26
   ATP + riboflavin => ADP + FMN + H+  (mitochondrion)
   Genes: YALI0B01826g
   KEGG R00549
   Note: Reaction included due to orthology with S. cerevisiae gene, added by getModelFromHomology

11. thiamin diphosphatase, EC 3.1.3.2
   2 H2O + TDP => H+ + 2 phosphate + thiamine  (extracellular)
   Genes: YALI0C06930g
   Note: Reaction curated in iYali4.0

12. thiamin phosphatase, EC 3.1.3.2
   H2O + TMP => phosphate + thiamine  (extracellular)
   Genes: YALI0C06930g
   KEGG R02135
   Note: Reaction curated in iYali4.0

Genes: YALI0F12199g, YALI0D06501g, YALI0B08965g, YALI0C06930g, YALI0D25564g, YALI0E02288g, YALI0B01826g, YALI0A12045g, YALI0C01111g

Subsystem: Riboflavin metabolism